A KEGG organism pathway
Organism: Syngnathus scovelli (Gulf pipefish) (Eukaryotes > Animals > Fishes > other Teleostei)
The steps and any description are KEGG's general ones. This genome's genes are matched to them by orthology.

[Reaction sequence 1 (genes listed for only part of it)]
1) UDP-N-acetyl-alpha-D-glucosamine => N-Acetyl-D-mannosamine. UDP-N-acetyl-alpha-D-glucosamine + H2O <=> N-Acetyl-D-mannosamine + UDP (R00414, EC 3.2.1.183). Catalysed by bifunctional UDP-N-acetylglucosamine 2-epimerase / N-acetylmannosamine kinase: gne (125969193).
2) N-Acetyl-D-mannosamine => N-Acetyl-D-mannosamine 6-phosphate. ATP + N-Acetyl-D-mannosamine <=> ADP + N-Acetyl-D-mannosamine 6-phosphate (R02705, EC 2.7.1.60). Catalysed by bifunctional UDP-N-acetylglucosamine 2-epimerase / N-acetylmannosamine kinase: gne.
3) N-Acetyl-D-mannosamine 6-phosphate => N-Acetylneuraminate 9-phosphate. N-Acetylneuraminate 9-phosphate + Orthophosphate <=> N-Acetyl-D-mannosamine 6-phosphate + Phosphoenolpyruvate + H2O (R04435, EC 2.5.1.56, 2.5.1.57). Catalysed by sialic acid synthase: 125969199, 125969200.
4) N-Acetylneuraminate 9-phosphate => N-Acetylneuraminate. N-Acetylneuraminate 9-phosphate + H2O <=> N-Acetylneuraminate + Orthophosphate (R01805, EC 3.1.3.29). Catalysed by N-acylneuraminate-9-phosphatase: nanp (125978239).
5) N-Acetylneuraminate <=> CMP-N-acetylneuraminate. CTP + N-Acetylneuraminate <=> Diphosphate + CMP-N-acetylneuraminate (R01117, EC 2.7.7.43). Catalysed by N-acylneuraminate/3-deoxy-D-glycero-D-galacto-nononate cytidylyltransferase: cmasa (125985132).
6) CMP-N-acetylneuraminate <=> CMP-N-glycoloylneuraminate. Reaction R01115. No gene is listed for this step.

[Reaction sequence 2]
1) D-Fructose 6-phosphate => D-Glucosamine 6-phosphate. L-Glutamine + D-Fructose 6-phosphate <=> L-Glutamate + D-Glucosamine 6-phosphate (R00768, EC 2.6.1.16). Catalysed by glutamine---fructose-6-phosphate transaminase (isomerizing): gfpt2 (125983160), 125994551.
2) D-Glucosamine 6-phosphate => N-Acetyl-D-glucosamine 6-phosphate. Acetyl-CoA + D-Glucosamine 6-phosphate <=> CoA + N-Acetyl-D-glucosamine 6-phosphate (R02058, EC 2.3.1.4). Catalysed by glucosamine-phosphate N-acetyltransferase: gnpnat1 (125967356).
3) N-Acetyl-D-glucosamine 6-phosphate <=> N-Acetyl-alpha-D-glucosamine 1-phosphate (R08193, EC 5.4.2.3). Catalysed by phosphoacetylglucosamine mutase: pgm3 (125990043).
4) N-Acetyl-alpha-D-glucosamine 1-phosphate => UDP-N-acetyl-alpha-D-glucosamine. UTP + N-Acetyl-alpha-D-glucosamine 1-phosphate <=> Diphosphate + UDP-N-acetyl-alpha-D-glucosamine (R00416, EC 2.7.7.23). Catalysed by UDP-N-acetylglucosamine/UDP-N-acetylgalactosamine diphosphorylase: uap1 (125976235).

[Reaction sequence 3]
1) alpha-D-Glucose => alpha-D-Glucose 6-phosphate. ATP + alpha-D-Glucose <=> ADP + alpha-D-Glucose 6-phosphate (R01786, EC 2.7.1.1, 2.7.1.2). Catalysed by hexokinase: 125966946, 125969150, 125982330, hk2 (125993888); glucokinase: gck (125994079).
2) alpha-D-Glucose 6-phosphate => D-Glucose 1-phosphate. D-Glucose 1-phosphate <=> alpha-D-Glucose 6-phosphate (R00959, EC 5.4.2.2). Catalysed by phosphoglucomutase: 125984940, pgm1 (137839516); phosphoglucomutase / phosphopentomutase: pgm2 (125968561).
3) D-Glucose 1-phosphate => UDP-glucose. UTP + D-Glucose 1-phosphate <=> Diphosphate + UDP-glucose (R00289, EC 2.7.7.9). Catalysed by UTP--glucose-1-phosphate uridylyltransferase: 125969369, ugp2b (125978069).

[Reaction sequence 4]
1) D-Mannose => D-Mannose 6-phosphate. ATP + D-Mannose <=> ADP + D-Mannose 6-phosphate (R01326, EC 2.7.1.1). Catalysed by hexokinase: 125966946, 125969150, 125982330, hk2.
2) D-Mannose 6-phosphate <=> D-Mannose 1-phosphate (R01818, EC 5.4.2.8). Catalysed by phosphomannomutase: pmm2 (125969472), 125984169.
3) D-Mannose 1-phosphate => GDP-mannose. GTP + D-Mannose 1-phosphate <=> Diphosphate + GDP-mannose (R00885, EC 2.7.7.13). Catalysed by mannose-1-phosphate guanylyltransferase: gmppaa (125974219), gmppb (125976943).

[Reaction sequence 5]
1) GDP-mannose => GDP-4-dehydro-6-deoxy-D-mannose. GDP-mannose <=> GDP-4-dehydro-6-deoxy-D-mannose + H2O (R00888, EC 4.2.1.47). Catalysed by GDPmannose 4,6-dehydratase: gmds (125976293).
2) GDP-4-dehydro-6-deoxy-D-mannose => GDP-L-fucose. GDP-L-fucose + NADP+ <=> GDP-4-dehydro-6-deoxy-D-mannose + NADPH + H+ (R05692, EC 1.1.1.271). Catalysed by GDP-L-fucose synthase: 125976295.

[Reaction sequence 6]
1) L-Fucose => L-Fucose 1-phosphate. ATP + L-Fucose <=> ADP + L-Fucose 1-phosphate (R03161, EC 2.7.1.52). Catalysed by fucokinase: 125970761.
2) L-Fucose 1-phosphate => GDP-L-fucose. GTP + L-Fucose 1-phosphate <=> Diphosphate + GDP-L-fucose (R01951, EC 2.7.7.30). Catalysed by fucose-1-phosphate guanylyltransferase: fpgt (125970663).

[Reaction sequence 7 (genes listed for only part of it)]
1) UDP-glucose => UDP-glucuronate. UDP-glucose + H2O + 2 NAD+ <=> UDP-glucuronate + 2 NADH + 2 H+ (R00286, EC 1.1.1.22). Catalysed by UDPglucose 6-dehydrogenase: ugdh (125968565).
2) UDP-glucuronate => UDP-D-xylose. UDP-glucuronate <=> UDP-D-xylose + CO2 (R01384, EC 4.1.1.35). Catalysed by UDP-glucuronate decarboxylase: uxs1 (125973914).
3) UDP-D-xylose <=> UDP-L-arabinose. Reaction R01473. No gene is listed for this step.

[Reaction sequence 8 (genes listed for only part of it)]
1) myo-Inositol => D-Glucuronate. myo-Inositol + Oxygen <=> D-Glucuronate + H2O (R01184, EC 1.13.99.1). Catalysed by inositol oxygenase: miox (125971097).
2) D-Glucuronate => D-Glucuronate 1-phosphate. ATP + D-Glucuronate <=> ADP + D-Glucuronate 1-phosphate (R01476, EC 2.7.1.43). Catalysed by glucuronokinase: gkup (125972227).
3) D-Glucuronate 1-phosphate => UDP-glucuronate. Reaction R01381. No gene is listed for this step.

[Further reactions]
  dTDP-glucose => dTDP-4-oxo-6-deoxy-D-glucose. dTDP-glucose <=> dTDP-4-oxo-6-deoxy-D-glucose + H2O (R06513, EC 4.2.1.46). Catalysed by dTDP-glucose 4,6-dehydratase: 125987911.
  D-Fructose 6-phosphate <=> D-Mannose 6-phosphate. D-Mannose 6-phosphate <=> D-Fructose 6-phosphate (R00772, EC 5.3.1.8). Catalysed by mannose-6-phosphate isomerase: mpi (125970680).
  N-Acetyl-alpha-D-galactosamine 1-phosphate => UDP-N-acetyl-D-galactosamine. UTP + N-Acetyl-alpha-D-galactosamine 1-phosphate <=> Diphosphate + UDP-N-acetyl-D-galactosamine (R10183, EC 2.7.7.83). Catalysed by UDP-N-acetylglucosamine/UDP-N-acetylgalactosamine diphosphorylase: uap1.
  D-Mannose 6-phosphate => 3-Deoxy-D-glycero-D-galacto-non-2-ulopyranosonate 9-phosphate. Phosphoenolpyruvate + D-Mannose 6-phosphate + H2O <=> 3-Deoxy-D-glycero-D-galacto-non-2-ulopyranosonate 9-phosphate + Orthophosphate (R11439, EC 2.5.1.132). Catalysed by sialic acid synthase: 125969199, 125969200.
  3-Deoxy-D-glycero-D-galacto-non-2-ulopyranosonate => CMP-3-deoxy-D-glycero-D-galacto-non-2-ulopyranosonate. CTP + 3-Deoxy-D-glycero-D-galacto-non-2-ulopyranosonate <=> Diphosphate + CMP-3-deoxy-D-glycero-D-galacto-non-2-ulopyranosonate (R11441, EC 2.7.7.92). Catalysed by N-acylneuraminate/3-deoxy-D-glycero-D-galacto-nononate cytidylyltransferase: cmasa.
  N-Acetyl-D-glucosamine => N-Acetyl-D-glucosamine 6-phosphate. ATP + N-Acetyl-D-glucosamine <=> ADP + N-Acetyl-D-glucosamine 6-phosphate (R01201, EC 2.7.1.59). Catalysed by N-acetylglucosamine kinase: nagk (125982813).
  alpha-D-Galactose 1-phosphate => UDP-alpha-D-galactose. UDP-glucose + alpha-D-Galactose 1-phosphate <=> D-Glucose 1-phosphate + UDP-alpha-D-galactose (R00955, EC 2.7.7.12). Catalysed by UDPglucose--hexose-1-phosphate uridylyltransferase: galt (125979528).
  UDP-glucose <=> UDP-alpha-D-galactose (R00291, EC 5.1.3.2). Catalysed by UDP-glucose 4-epimerase: gale (125980527).
  alpha-D-Glucose 6-phosphate <=> D-Fructose 6-phosphate (R13199, EC 5.3.1.9). Catalysed by glucose-6-phosphate isomerase: gpib (125966820), 125970114.
  D-Fructose => D-Fructose 6-phosphate. ATP + D-Fructose <=> ADP + D-Fructose 6-phosphate (R00760, EC 2.7.1.1). Catalysed by hexokinase: 125966946, 125969150, 125982330, hk2.
  D-Glucosamine => D-Glucosamine 6-phosphate. ATP + D-Glucosamine <=> ADP + D-Glucosamine 6-phosphate (R01961, EC 2.7.1.1). Catalysed by hexokinase: 125966946, 125969150, 125982330, hk2.
  N-Acetyl-D-galactosamine => N-Acetyl-alpha-D-galactosamine 1-phosphate. N-Acetyl-D-galactosamine + ATP <=> N-Acetyl-alpha-D-galactosamine 1-phosphate + ADP (R08967, EC 2.7.1.157). Catalysed by N-acetylgalactosamine kinase: galk2 (125970797).

The pathway described above: Biosynthesis of nucleotide sugars - Syngnathus scovelli (Gulf pipefish)
KEGG pathway sscv01250
Class: Pathway map

[Modules complete in this genome]
  UDP-Glc biosynthesis, Glc => UDP-Glc (M00549)
  UDP-GlcNAc biosynthesis, eukaryotes, Fru-6P => UDP-GlcNAc (M00892)
  CMP-Neu5Ac/Neu5Gc biosynthesis, animals, UDP-GlcNAc => CMP-Neu5Ac => CMP-Neu5Gc (M00955)
  GDP-L-Fuc biosynthesis, GDP-Man => GDP-L-Fuc (M01016)
  UDP-GlcNAc biosynthesis, GlcNAc => UDP-GlcNAc (M01003)
  GDP-Man biosynthesis, Man => GDP-Man (M01015)
  GDP-L-Fuc biosynthesis, L-Fuc => GDP-L-Fuc (M01001)
  GDP-Man biosynthesis, Fru-6P => GDP-Man (M01000)
